A KEGG organism pathway
Organism: Leuconostoc mesenteroides KFRI-MG (Prokaryotes > Bacteria > Bacilli > Leuconostoc)
The steps and any description are KEGG's general ones. This genome's genes are matched to them by orthology.

## Reaction sequence 1
Step 1: 5-Phospho-alpha-D-ribose 1-diphosphate + L-Glutamine => 5-Phosphoribosylamine. 5-Phosphoribosylamine + Diphosphate + L-Glutamate <=> L-Glutamine + 5-Phospho-alpha-D-ribose 1-diphosphate + H2O (R01072, EC 2.4.2.14). Catalysed by amidophosphoribosyltransferase: LMES_0650.
Step 2: 5-Phosphoribosylamine => 5'-Phosphoribosylglycinamide. ATP + 5-Phosphoribosylamine + Glycine <=> ADP + Orthophosphate + 5'-Phosphoribosylglycinamide (R04144, EC 6.3.4.13). Catalysed by phosphoribosylamine---glycine ligase: LMES_0627.
Step 3: 5'-Phosphoribosylglycinamide => 5'-Phosphoribosyl-N-formylglycinamide. 10-Formyltetrahydrofolate + 5'-Phosphoribosylglycinamide <=> Tetrahydrofolate + 5'-Phosphoribosyl-N-formylglycinamide (R04325, EC 2.1.2.2). Catalysed by phosphoribosylglycinamide formyltransferase 1: LMES_0652.
Step 4: 5'-Phosphoribosyl-N-formylglycinamide => 2-(Formamido)-N1-(5'-phosphoribosyl)acetamidine. ATP + 5'-Phosphoribosyl-N-formylglycinamide + L-Glutamine + H2O <=> ADP + Orthophosphate + 2-(Formamido)-N1-(5'-phosphoribosyl)acetamidine + L-Glutamate (R04463, EC 6.3.5.3). Catalysed by phosphoribosylformylglycinamidine synthase subunit PurS: LMES_0647; phosphoribosylformylglycinamidine synthase subunit PurQ / glutaminase: LMES_0648; phosphoribosylformylglycinamidine synthase subunit PurL: LMES_0649.
Step 5: 2-(Formamido)-N1-(5'-phosphoribosyl)acetamidine => Aminoimidazole ribotide. ATP + 2-(Formamido)-N1-(5'-phosphoribosyl)acetamidine <=> ADP + Orthophosphate + Aminoimidazole ribotide (R04208, EC 6.3.3.1). Catalysed by phosphoribosylformylglycinamidine cyclo-ligase: LMES_0651.
Step 6: Aminoimidazole ribotide => 5-Carboxyamino-1-(5-phospho-D-ribosyl)imidazole. ATP + Aminoimidazole ribotide + HCO3- <=> ADP + Orthophosphate + 5-Carboxyamino-1-(5-phospho-D-ribosyl)imidazole (R07404, EC 6.3.4.18). Catalysed by 5-(carboxyamino)imidazole ribonucleotide synthase: LMES_0645.
Step 7: 5-Carboxyamino-1-(5-phospho-D-ribosyl)imidazole <=> 1-(5-Phospho-D-ribosyl)-5-amino-4-imidazolecarboxylate (R07405, EC 5.4.99.18). Catalysed by 5-(carboxyamino)imidazole ribonucleotide mutase: LMES_0644.
Step 8: 1-(5-Phospho-D-ribosyl)-5-amino-4-imidazolecarboxylate <=> 1-(5'-Phosphoribosyl)-5-amino-4-(N-succinocarboxamide)-imidazole. ATP + 1-(5-Phospho-D-ribosyl)-5-amino-4-imidazolecarboxylate + L-Aspartate <=> ADP + Orthophosphate + 1-(5'-Phosphoribosyl)-5-amino-4-(N-succinocarboxamide)-imidazole (R04591, EC 6.3.2.6). Catalysed by phosphoribosylaminoimidazole-succinocarboxamide synthase: LMES_0646.
Step 9: 1-(5'-Phosphoribosyl)-5-amino-4-(N-succinocarboxamide)-imidazole <=> 1-(5'-Phosphoribosyl)-5-amino-4-imidazolecarboxamide. 1-(5'-Phosphoribosyl)-5-amino-4-(N-succinocarboxamide)-imidazole <=> Fumarate + 1-(5'-Phosphoribosyl)-5-amino-4-imidazolecarboxamide (R04559, EC 4.3.2.2). Catalysed by adenylosuccinate lyase: LMES_1168.
Step 10: 1-(5'-Phosphoribosyl)-5-amino-4-imidazolecarboxamide => 1-(5'-Phosphoribosyl)-5-formamido-4-imidazolecarboxamide. 10-Formyltetrahydrofolate + 1-(5'-Phosphoribosyl)-5-amino-4-imidazolecarboxamide <=> Tetrahydrofolate + 1-(5'-Phosphoribosyl)-5-formamido-4-imidazolecarboxamide (R04560, EC 2.1.2.3). Catalysed by phosphoribosylaminoimidazolecarboxamide formyltransferase / IMP cyclohydrolase: LMES_0653.
Step 11: 1-(5'-Phosphoribosyl)-5-formamido-4-imidazolecarboxamide <=> IMP. IMP + H2O <=> 1-(5'-Phosphoribosyl)-5-formamido-4-imidazolecarboxamide (R01127, EC 3.5.4.10). Catalysed by phosphoribosylaminoimidazolecarboxamide formyltransferase / IMP cyclohydrolase: LMES_0653.

## Reaction sequence 2
Step 1: IMP => Xanthosine 5'-phosphate. IMP + NAD+ + H2O <=> Xanthosine 5'-phosphate + NADH + H+ (R01130, EC 1.1.1.205). Catalysed by IMP dehydrogenase: LMES_0573, LMES_0574.
Step 2: Xanthosine 5'-phosphate => GMP. ATP + Xanthosine 5'-phosphate + Ammonia <=> AMP + Diphosphate + GMP (R01230, EC 6.3.5.2). Catalysed by GMP synthase (glutamine-hydrolysing): LMES_0575. Alternatively: ATP + Xanthosine 5'-phosphate + L-Glutamine + H2O <=> AMP + Diphosphate + GMP + L-Glutamate (R01231, EC 6.3.5.2). Catalysed by GMP synthase (glutamine-hydrolysing): LMES_0575.
Step 3: GMP <=> GDP. ATP + GMP <=> ADP + GDP (R00332, EC 2.7.4.8). Catalysed by guanylate kinase: LMES_1481, LMES_1598.
Step 4: GDP <=> GTP. ATP + GDP <=> ADP + GTP (R00330, EC 2.7.4.6). Catalysed by nucleoside-diphosphate kinase: LMES_1356.

## Reaction sequence 3
Step 1: IMP => N6-(1,2-Dicarboxyethyl)-AMP. GTP + IMP + L-Aspartate <=> GDP + Orthophosphate + N6-(1,2-Dicarboxyethyl)-AMP (R01135, EC 6.3.4.4). Catalysed by adenylosuccinate synthase: LMES_1239.
Step 2: N6-(1,2-Dicarboxyethyl)-AMP => AMP. N6-(1,2-Dicarboxyethyl)-AMP <=> Fumarate + AMP (R01083, EC 4.3.2.2). Catalysed by adenylosuccinate lyase: LMES_1168.
Step 3: AMP <=> ADP. ATP + AMP <=> 2 ADP (R00127, EC 2.7.4.3). Catalysed by adenylate kinase: LMES_0167.
Step 4: ADP <=> ATP. ATP + NDP <=> ADP + Nucleoside triphosphate (R00331, EC 2.7.4.6). Catalysed by nucleoside-diphosphate kinase: LMES_1356.

## Reaction sequence 4
Step 1: ADP => dADP. dADP + Thioredoxin disulfide + H2O <=> Thioredoxin + ADP (R02017, EC 1.17.4.1). Catalysed by ribonucleoside-diphosphate reductase alpha chain: LMES_0199; ribonucleoside-diphosphate reductase beta chain: LMES_0201.
Step 2: dADP <=> dATP. ATP + dADP <=> ADP + dATP (R01137, EC 2.7.4.6). Catalysed by nucleoside-diphosphate kinase: LMES_1356.
Step 3: New starting compound: GDP => dGDP. dGDP + Thioredoxin disulfide + H2O <=> GDP + Thioredoxin (R02019, EC 1.17.4.1). Catalysed by ribonucleoside-diphosphate reductase alpha chain: LMES_0199; ribonucleoside-diphosphate reductase beta chain: LMES_0201.
Step 4: dGDP <=> dGTP. ATP + dGDP <=> ADP + dGTP (R01857, EC 2.7.4.6). Catalysed by nucleoside-diphosphate kinase: LMES_1356.
Step 5: New starting compound: CDP => dCDP. dCDP + Thioredoxin disulfide + H2O <=> Thioredoxin + CDP (R02024, EC 1.17.4.1). Catalysed by ribonucleoside-diphosphate reductase alpha chain: LMES_0199; ribonucleoside-diphosphate reductase beta chain: LMES_0201.
Step 6: dCDP => dCTP. ATP + dCDP <=> ADP + dCTP (R02326, EC 2.7.4.6). Catalysed by nucleoside-diphosphate kinase: LMES_1356.
Step 7: New starting compound: UDP => dUDP. dUDP + Thioredoxin disulfide + H2O <=> Thioredoxin + UDP (R02018, EC 1.17.4.1). Catalysed by ribonucleoside-diphosphate reductase alpha chain: LMES_0199; ribonucleoside-diphosphate reductase beta chain: LMES_0201.
Step 8: dUDP => dUTP. ATP + dUDP <=> ADP + dUTP (R02331, EC 2.7.4.6). Catalysed by nucleoside-diphosphate kinase: LMES_1356.

## Further reactions
- D-Ribose 5-phosphate => 5-Phospho-alpha-D-ribose 1-diphosphate. ATP + D-Ribose 5-phosphate <=> AMP + 5-Phospho-alpha-D-ribose 1-diphosphate (R01049, EC 2.7.6.1). Catalysed by ribose-phosphate pyrophosphokinase: LMES_1703, LMES_0623.
- 1-(5'-Phosphoribosyl)-5-amino-4-imidazolecarboxamide <=> 5-Amino-4-imidazolecarboxyamide. 1-(5'-Phosphoribosyl)-5-amino-4-imidazolecarboxamide + Diphosphate <=> 5-Amino-4-imidazolecarboxyamide + 5-Phospho-alpha-D-ribose 1-diphosphate (R04378, EC 2.4.2.7). Catalysed by adenine phosphoribosyltransferase: LMES_1251.
- Adenine => Hypoxanthine. Adenine + H2O <=> Hypoxanthine + Ammonia (R01244, EC 3.5.4.2). Catalysed by adenine deaminase: LMES_0609; adenine deaminase: LMES_0733.
- Hypoxanthine => IMP. IMP + Diphosphate <=> Hypoxanthine + 5-Phospho-alpha-D-ribose 1-diphosphate (R01132, EC 2.4.2.8). Catalysed by hypoxanthine phosphoribosyltransferase: LMES_0342, LMES_1167.
- dAMP <=> dADP. ATP + dAMP <=> ADP + dADP (R01547, EC 2.7.4.3). Catalysed by adenylate kinase: LMES_0167.
- AMP <=> Adenine. AMP + Diphosphate <=> Adenine + 5-Phospho-alpha-D-ribose 1-diphosphate (R00190, EC 2.4.2.7). Catalysed by adenine phosphoribosyltransferase: LMES_1251.
- Xanthine => Xanthosine 5'-phosphate. Xanthosine 5'-phosphate + Diphosphate <=> Xanthine + 5-Phospho-alpha-D-ribose 1-diphosphate (R02142, EC 2.4.2.22, 2.4.2.8). Catalysed by hypoxanthine phosphoribosyltransferase: LMES_0342, LMES_1167; xanthine phosphoribosyltransferase: LMES_1808.
- Allantoate => (S)-Ureidoglycine. Allantoate + H2O <=> (S)-Ureidoglycine + Ammonia + CO2 (R02423, EC 3.5.3.9). Catalysed by allantoate deiminase: LMES_0963.
- ATP => dATP. ATP + Formate <=> dATP + CO2 + H2O (R11634, EC 1.1.98.6). Catalysed by ribonucleoside-triphosphate reductase (formate): LMES_1322.
- Guanine => GMP. GMP + Diphosphate <=> Guanine + 5-Phospho-alpha-D-ribose 1-diphosphate (R01229, EC 2.4.2.22, 2.4.2.8). Catalysed by hypoxanthine phosphoribosyltransferase: LMES_0342, LMES_1167; xanthine phosphoribosyltransferase: LMES_1808.
- dGTP => dGMP. dGTP + H2O <=> dGMP + Diphosphate (R01855, EC 3.6.1.-). Catalysed by XTP/dITP diphosphohydrolase: LMES_0538, LMES_1554.
- dGMP <=> dGDP. ATP + dGMP <=> ADP + dGDP (R02090, EC 2.7.4.8). Catalysed by guanylate kinase: LMES_1481, LMES_1598.
- N6-Succino-2-amino-2'-deoxyadenylate => dZMP. N6-Succino-2-amino-2'-deoxyadenylate <=> dZMP + Fumarate (R12851, EC 4.3.2.2). Catalysed by adenylosuccinate lyase: LMES_1168.
- dZMP => dZDP. dZMP + ATP <=> dZDP + ADP (R12852, EC 2.7.4.8). Catalysed by guanylate kinase: LMES_1481, LMES_1598.
- dZDP => dZTP. dZDP + ATP <=> dZTP + ADP (R12853, EC 2.7.4.6). Catalysed by nucleoside-diphosphate kinase: LMES_1356.
- GTP => Guanosine 3'-diphosphate 5'-triphosphate. ATP + GTP <=> AMP + Guanosine 3'-diphosphate 5'-triphosphate (R00429, EC 2.7.6.5). Catalysed by GTP diphosphokinase / guanosine-3',5'-bis(diphosphate) 3'-diphosphatase: LMES_1145; GTP pyrophosphokinase: LMES_0604.
- Guanosine 3'-diphosphate 5'-triphosphate <=> Guanosine 3',5'-bis(diphosphate). Guanosine 3'-diphosphate 5'-triphosphate + H2O <=> Guanosine 3',5'-bis(diphosphate) + Orthophosphate (R03409, EC 3.6.1.11, 3.6.1.40). Catalysed by exopolyphosphatase / guanosine-5'-triphosphate,3'-diphosphate pyrophosphatase: LMES_0188, LMES_0190, LMES_0275.
- Guanosine 3',5'-bis(diphosphate) <=> GDP. Guanosine 3',5'-bis(diphosphate) + H2O <=> GDP + Diphosphate (R00336, EC 3.1.7.2). Catalysed by GTP diphosphokinase / guanosine-3',5'-bis(diphosphate) 3'-diphosphatase: LMES_1145.
- GTP => dGTP. GTP + Formate <=> dGTP + CO2 + H2O (R11633, EC 1.1.98.6). Catalysed by ribonucleoside-triphosphate reductase (formate): LMES_1322.
- IDP <=> ITP. ATP + IDP <=> ADP + ITP (R00722, EC 2.7.4.6). Catalysed by nucleoside-diphosphate kinase: LMES_1356.
- ITP => IMP. ITP + H2O <=> IMP + Diphosphate (R00720, EC 3.6.1.66). Catalysed by XTP/dITP diphosphohydrolase: LMES_0538, LMES_1554.
- ADP-ribose => D-Ribose 5-phosphate. ADP-ribose + H2O <=> AMP + D-Ribose 5-phosphate (R01054, EC 3.6.1.13, 3.6.1.-). Catalysed by ADP-ribose diphosphatase: LMES_0631.
- alpha-D-Ribose 1-phosphate <=> D-Ribose 5-phosphate (R01057, EC 5.4.2.2). Catalysed by phosphoglucomutase: LMES_0534.
- XTP => Xanthosine 5'-phosphate. XTP + H2O <=> Xanthosine 5'-phosphate + Diphosphate (R02720, EC 3.6.1.66). Catalysed by XTP/dITP diphosphohydrolase: LMES_0538, LMES_1554.
- dIDP <=> dITP. ATP + dIDP <=> ADP + dITP (R03530, EC 2.7.4.6). Catalysed by nucleoside-diphosphate kinase: LMES_1356.
- dITP => 2'-Deoxyinosine 5'-phosphate. dITP + H2O <=> 2'-Deoxyinosine 5'-phosphate + Diphosphate (R03531, EC 3.6.1.66). Catalysed by XTP/dITP diphosphohydrolase: LMES_0538, LMES_1554.

Name of this pathway: Purine metabolism - Leuconostoc mesenteroides KFRI-MG
KEGG pathway lmk00230
Class: Metabolism > Nucleotide metabolism

## Modules complete in this genome
- De novo purine biosynthesis, PRPP + glutamine => IMP (M00048)
- Adenine ribonucleotide biosynthesis, IMP => ADP,ATP (M00049)
- Guanine ribonucleotide biosynthesis, IMP => GDP,GTP (M00050)
- Deoxyribonucleotide biosynthesis, ADP/GDP/CDP/UDP => dATP/dGTP/dCTP/dUTP (M00053)
- PRPP biosynthesis, ribose-5P => PRPP (M00005)
